One subsystem of Model Exported from COBRA Toolbox (emilpaulitz/PCM), a genome-scale metabolic model of an organism or community that the file does not name: 8 reactions and 10 genes.

1. L-glutamate:ferredoxin oxidoreductase (transaminating), EC 1.4.7.1
   alpha-Ketoglutarate, 2-Oxoglutarate + Glutamine + 2 H+, proton + 2 Reduced ferredoxin → 2 Glutamate + 2 Oxidized ferredoxin  (chloroplast)
   Genes: LOC115699366 or LOC115715577 or lcl_NC_044374.1_prot_XP_030500072.1_530 or lcl_NC_044374.1_prot_XP_030500073.1_531 or lcl_NC_044379.1_prot_XP_030482585.1_780

2. L-glutamate:NAD+ oxidoreductase (deaminating), EC 1.4.1.14, 1.4.1.2, 1.4.1.3
   H2O, water + NAD+ + Glutamate ⇌ NADH + Ammonia + alpha-Ketoglutarate, 2-Oxoglutarate + H+, proton  (chloroplast)
   Genes: lcl_NC_044374.1_prot_XP_030500072.1_530 or lcl_NC_044374.1_prot_XP_030500073.1_531
   Note: Imported from aragem model, gpr from Uniprot

3. L-glutamate:NAD+ oxidoreductase (transaminating), EC 1.4.1.14
   NADH + alpha-Ketoglutarate, 2-Oxoglutarate + Glutamine + H+, proton → NAD+ + 2 Glutamate  (chloroplast)
   Genes: lcl_NC_044374.1_prot_XP_030500072.1_530 or lcl_NC_044374.1_prot_XP_030500073.1_531

4. L-glutamate:NADP+ oxidoreductase (transaminating), EC 1.4.1.13
   NADPH + alpha-Ketoglutarate, 2-Oxoglutarate + Glutamine + H+, proton → NADP+ + 2 Glutamate  (chloroplast)
   Genes: lcl_NC_044374.1_prot_XP_030500072.1_530 or lcl_NC_044374.1_prot_XP_030500073.1_531

5. ATP:carbamate phosphotransferase, EC 6.3.5.5
   Adenosine 5-triphosphate + Carbamate ⇌ Adenosine 5-diphosphate + H+, proton + Carbamoyl phosphate  (chloroplast)
   Genes: LOC115714306 or lcl_NC_044378.1_prot_XP_030479874.1_7

6. carbonate hydro-lyase (carbon-dioxide-forming), EC 4.2.1.1
   H+, proton + Bicarbonate ⇌ H2O, water + CO2, carbon dioxide  (chloroplast)
   Genes: LOC115701247 or LOC115719419

7. carbon-dioxide:ammonia ligase (ADP-forming,carbamate-phosphorylating), EC 6.3.4.16
   H2O, water + 2 Adenosine 5-triphosphate + CO2, carbon dioxide + Ammonia → 2 Adenosine 5-diphosphate + Orthophosphate + 3 H+, proton + Carbamoyl phosphate  (chloroplast)
   Genes: lcl_NC_044378.1_prot_XP_030479874.1_7
   Note: Imported from aragem model, gpr from Uniprot

8. carbamate hydro-lyase;, EC 4.2.1.104
   H+, proton + Bicarbonate + Cyanate → CO2, carbon dioxide + Carbamate  (chloroplast)
   Genes: Potri.010G068200
   Note: Evidence and GPR from Uniprot or BRENDA

Genes: LOC115699366, LOC115715577, lcl_NC_044374.1_prot_XP_030500072.1_530, lcl_NC_044374.1_prot_XP_030500073.1_531, lcl_NC_044379.1_prot_XP_030482585.1_780, LOC115714306, lcl_NC_044378.1_prot_XP_030479874.1_7, LOC115701247, LOC115719419, Potri.010G068200

Subsystem: Nitrogen metabolism